bile acid 7alpha-dehydroxylation in Brevundimonas naejangsanensis
Subsystem of Brevundimonas-naejangsanensis (paromita98/RECONSTRUCTION-OF-GENOME-SCALE-METABOLIC-MODEL), a genome-scale metabolic model of Brevundimonas naejangsanensis. It holds 4 reactions.

reaction | equation | compartment | EC | gene rule | PMID
rxn02890_c0: 3alpha-Hydroxy-5beta-cholanate:NAD+ oxidoreductase | NAD + Lithocholate ⇌ H+ + NADH + 3-Oxo-5beta-cholanate | cytosol | 1.1.1.52 | - | -
rxn21854_c0: 3,7,12-trioxo-5beta-cholanate dehydrogenase | NAD + Cholate ⇌ H+ + NADH + (5beta,7alpha,12alpha)-7,12-dihydroxy-3-oxocholan-24-oate | cytosol | 1.1.1.52 | - | -
rxn45097_c0: 3alpha-hydroxycholanate dehydrogenase (NAD+) utilizing DCA | NAD + Deoxycholate ⇌ H+ + NADH + (5beta,12alpha)-12-hydroxy-3-oxocholan-24-oate | cytosol | 1.1.1.52 | - | -
rxn90075_c0: 3-alpha hydroxysteroid dehydrogenase, NAD+ dependent | NAD [cytosol] + Cholate [extracellular space] ⇌ H+ [cytosol] + NADH [cytosol] + (5beta,7alpha,12alpha)-7,12-dihydroxy-3-oxocholan-24-oate [extracellular space] | several | 1.1.1.52 | - | -